One subsystem of yeast801 (daiki-ida/FastKnock), a genome-scale metabolic model of Saccharomyces cerevisiae S288C: 15 reactions and 13 genes.

1. acetyl-CoA C-acetyltransferase, EC 2.3.1.9
   2 acetyl-CoA => acetoacetyl-CoA + coenzyme A  (cytoplasm)
   Genes: ERG10 [YPL028W]

2. acetyl-CoA C-acetyltransferase, EC 2.3.1.9
   2 acetyl-CoA => acetoacetyl-CoA + coenzyme A  (mitochondrion)
   Genes: ERG10 [YPL028W]

3. aldehyde dehydrogenase (acetylaldehyde, NAD), EC 1.2.1.5
   acetaldehyde + H2O + NAD => acetate + 2 H+ + NADH  (mitochondrion)
   Genes: ALD4 [YOR374W]
   Evidence: PMID 15256563

4. aldehyde dehydrogenase (acetylaldehyde, NADP), EC 1.2.1.5
   acetaldehyde + H2O + NADP(+) => acetate + 2 H+ + NADPH  (mitochondrion)
   Genes: ALD5 [YER073W] or ALD4 [YOR374W]
   Evidence: PMID 15256563

5. aldehyde dehydrogenase (indole-3-acetaldehyde, NAD), EC 1.2.1.5
   H2O + indol-3-ylacetaldehyde + NAD => 2 H+ + indole-3-acetate + NADH  (mitochondrion)
   Genes: ALD4 [YOR374W]

6. aldehyde dehydrogenase (indole-3-acetaldehyde, NADP), EC 1.2.1.5
   H2O + indol-3-ylacetaldehyde + NADP(+) => 2 H+ + indole-3-acetate + NADPH  (mitochondrion)
   Genes: ALD5 [YER073W] or ALD4 [YOR374W]
   Evidence: PMID 9675847

7. Aminobutyraldehyde dehydrogenase, EC 1.2.1.5
   4-aminobutanal + H2O + NAD => gamma-aminobutyrate + 2 H+ + NADH  (mitochondrion)
   Genes: ALD4 [YOR374W]

8. saccharopine dehydrogenase (NADP, L-glutamate forming), EC 1.5.1.10
   H+ + L-allysine + L-glutamate + NADPH => H2O + L-saccharopine + NADP(+)  (cytoplasm)
   Genes: LYS9 [YNR050C]
   Evidence: PMID 3123231

9. saccharopine dehydrogenase (NAD, L-lysine forming), EC 1.5.1.7
   H2O + L-saccharopine + NAD => 2-oxoglutarate + H+ + L-lysine + NADH  (cytoplasm)
   Genes: LYS1 [YIR034C]
   Evidence: PMID 3928261

10. aldehyde dehydrogenase (acetaldehyde, NADP), EC 1.2.1.4
   acetaldehyde + H2O + NADP(+) => acetate + 2 H+ + NADPH  (cytoplasm)
   Genes: ALD6 [YPL061W]
   Evidence: PMID 15256563

11. aldehyde dehydrogenase (indole-3-acetaldehyde, NADP), EC 1.2.1.4
   H2O + indol-3-ylacetaldehyde + NADP(+) => 2 H+ + indole-3-acetate + NADPH  (cytoplasm)
   Genes: ALD6 [YPL061W]

12. succinate-semialdehyde dehydrogenase (NADP), EC 1.2.1.16
   H2O + NADP(+) + succinic semialdehyde => 2 H+ + NADPH + succinate  (cytoplasm)
   Genes: UGA2 [YBR006W]
   Evidence: PMID 11031268

13. glycine-cleavage complex (lipoamide), EC 1.2.4.2, 1.4.4.2, 1.8.1.4, 2.1.2.10, 2.3.1.61
   dihydrolipoamide + NAD => H+ + lipoamide + NADH  (mitochondrion)
   Genes: (GCV3 [YAL044C] and GCV1 [YDR019C] and LPD1 [YFL018C] and GCV2 [YMR189W]) or (KGD2 [YDR148C] and LPD1 [YFL018C] and KGD1 [YIL125W])

14. oxoglutarate dehydrogenase (lipoamide), EC 1.2.4.2, 1.8.1.4, 2.3.1.61
   2-oxoglutarate + H+ + lipoamide => carbon dioxide + S(8)-succinyldihydrolipoamide  (mitochondrion)
   Genes: KGD2 [YDR148C] and LPD1 [YFL018C] and KGD1 [YIL125W]
   Evidence: PMID 10224250

15. oxoglutarate dehydrogenase (dihydrolipoamide S-succinyltransferase), EC 1.2.4.2, 1.8.1.4, 2.3.1.61
   coenzyme A + S(8)-succinyldihydrolipoamide => dihydrolipoamide + succinyl-CoA  (mitochondrion)
   Genes: KGD2 [YDR148C] and LPD1 [YFL018C] and KGD1 [YIL125W]
   Evidence: PMID 2178788

Genes: ERG10, ALD6, ALD4, ALD5, GCV3, GCV1, LPD1, GCV2, KGD2, KGD1, LYS1, LYS9, UGA2

Subsystem: Lysine degradation